KBase model GCF_000011965.2: Glycolysis / Gluconeogenesis
Organism: Ruegeria pomeroyi DSS-3
20 reactions and 40 genes.
The model file names no subsystems; reactions are grouped by the subsystem or pathway that their identifiers have in BiGG, VMH, KEGG or MetaCyc, so a group may be only a fragment of its pathway.

1. ATP:oxaloacetate carboxy-lyase (transphosphorylating;phosphoenolpyruvate-forming) (rxn00247_c0), EC 4.1.1.49
   ATP + Oxaloacetate => ADP + CO2 + Phosphoenolpyruvate  (cytosol)
   Genes: SPO_RS03580

2. ATP:pyruvate 2-O-phosphotransferase (rxn00148_c0), EC 2.7.1.40
   ATP + Pyruvate <=> ADP + Phosphoenolpyruvate + H+  (cytosol)
   Genes: SPO_RS18240

3. 2-phospho-D-glycerate hydro-lyase (phosphoenolpyruvate-forming) (rxn00459_c0), EC 4.2.1.11
   2-Phospho-D-glycerate <=> H2O + Phosphoenolpyruvate  (cytosol)
   Genes: SPO_RS12565

4. (S)-Lactate:NAD+ oxidoreductase (rxn00499_c0), EC 1.1.1.27
   NAD + L-Lactate <=> NADH + Pyruvate + H+  (cytosol)
   Genes: SPO_RS03020 and SPO_RS04100 and SPO_RS05940

5. pyruvate:thiamin diphosphate acetaldehydetransferase (decarboxylating) (rxn00011_c0), EC 1.2.4.1, 2.2.1.6, 4.1.1.1
   Pyruvate + TPP + H+ => CO2 + 2-Hydroxyethyl-ThPP  (cytosol)
   Genes: (SPO_RS13080 and SPO_RS13085) or SPO_RS21435 or (SPO_RS11360 and SPO_RS11355)

6. 2-(alpha-Hydroxyethyl)thiamine diphosphate:lipoamide (rxn02342_c0), EC 1.2.4.1
   Lipoamide + 2-Hydroxyethyl-ThPP <=> TPP + S-Acetyldihydrolipoamide  (cytosol)
   Genes: SPO_RS21435 or (SPO_RS11360 and SPO_RS11355)

7. acetyl-CoA:enzyme N6-(dihydrolipoyl)lysine S-acetyltransferase (rxn01871_c0), EC 2.3.1.12
   Acetyl-CoA + Dihydrolipoamide <=> CoA + S-Acetyldihydrolipoamide  (cytosol)
   Genes: SPO_RS11365 or SPO_RS19235

8. 2-Phospho-D-glycerate 2,3-phosphomutase (rxn01106_c0), EC 5.4.2.1, 5.4.2.11, 5.4.2.12
   2-Phospho-D-glycerate <=> 3-Phosphoglycerate  (cytosol)
   Genes: SPO_RS19335

9. ATP:3-phospho-D-glycerate 1-phosphotransferase (rxn01100_c0), EC 2.7.2.3
   ATP + 3-Phosphoglycerate <=> ADP + 1,3-Bisphospho-D-glycerate  (cytosol)
   Genes: SPO_RS11335

10. D-Glyceraldehyde-3-phosphate:NAD+ oxidoreductase(phosphorylating) (rxn00781_c0), EC 1.2.1.12, 1.2.1.59
   NAD + Phosphate + Glyceraldehyde3-phosphate <=> NADH + H+ + 1,3-Bisphospho-D-glycerate  (cytosol)
   Genes: SPO_RS19680 and SPO_RS04410 and SPO_RS03540 and SPO_RS11145

11. D-Glyceraldehyde-3-phosphate:NADP+ oxidoreductase(phosphorylating) (rxn00782_c0), EC 1.2.1.13, 1.2.1.59
   NADPH + H+ + 1,3-Bisphospho-D-glycerate => NADP + Phosphate + Glyceraldehyde3-phosphate  (cytosol)
   Genes: SPO_RS03540 and SPO_RS11145

12. D-glyceraldehyde-3-phosphate aldose-ketose-isomerase (rxn00747_c0), EC 5.3.1.1
   Glyceraldehyde3-phosphate <=> Glycerone-phosphate  (cytosol)
   Genes: SPO_RS13295

13. Ethanol:NAD+ oxidoreductase (rxn00543_c0), EC 1.1.1.1, 1.1.1.71
   NAD + Ethanol <=> NADH + H+ + Acetaldehyde  (cytosol)
   Genes: SPO_RS09600 and SPO_RS08105 and SPO_RS13235 and SPO_RS17210 and SPO_RS22005

14. Acetaldehyde:NAD+ oxidoreductase (rxn00506_c0), EC 1.2.1.3, 1.2.1.5
   H2O + NAD + Acetaldehyde => NADH + Acetate + 2 H+  (cytosol)
   Genes: SPO_RS20335 and SPO_RS21745 and SPO_RS17060 and SPO_RS20390 and SPO_RS21620 and SPO_RS13735 and SPO_RS00490 and SPO_RS13230

15. Acetate:CoA ligase (AMP-forming) (rxn00175_c0), EC 6.2.1.1
   ATP + CoA + Acetate <=> PPi + AMP + Acetyl-CoA + H+  (cytosol)
   Genes: SPO_RS09225 and SPO_RS10495 and SPO_RS14880 and SPO_RS14180

16. alpha-D-Glucose 6-phosphate ketol-isomerase (rxn01977_c0), EC 5.1.3.15, 5.3.1.9
   D-glucose-6-phosphate <=> beta-D-Glucose 6-phosphate  (cytosol)
   Genes: SPO_RS10380

17. beta-D-Glucose 6-phosphate ketol-isomerase (rxn02380_c0), EC 5.3.1.9
   beta-D-Glucose 6-phosphate <=> D-fructose-6-phosphate  (cytosol)
   Genes: SPO_RS10380

18. ATP:beta-D-glucose 6-phosphotransferase (rxn01169_c0), EC 2.7.1.1, 2.7.1.2
   ATP + beta-D-Glucose <=> ADP + H+ + beta-D-Glucose 6-phosphate  (cytosol)
   Genes: SPO_RS04355

19. D-glucose 1-epimerase (rxn01171_c0), EC 5.1.3.3
   D-Glucose <=> beta-D-Glucose  (cytosol)
   Genes: SPO_RS04320

20. alpha-D-Glucose 1-phosphate 1,6-phosphomutase (rxn00704_c0), EC 5.4.2.2, 5.4.2.5
   D-glucose-6-phosphate => Glucose-1-phosphate  (cytosol)